Pathway: Degradation of aromatic compounds - Streptomyces profundus
KEGG pathway sprf01220
Organism: Streptomyces profundus (Prokaryotes > Bacteria > Actinomycetota > Streptomyces)
Derived from the reference map by orthology, which does not show that the pathway is active here.
Class: Pathway map

Microorganisms are known to be capable of degrading diverse chemical substances including man-made chemicals in the environment that are mostly aromatic compounds. This diagram illustrates combination patterns of reaction modules for biodegradation of aromatic compounds, consisting of three main types of ring dihydroxylation modules, followed by meta- or ortho-cleavage modules, together with an optional preprocessing module for converting methyl group to carboxyl group on the aromatic ring.

## Catechol meta-cleavage, catechol => acetyl-CoA / 4-methylcatechol => propanoyl-CoA (module M00569, partly present)
Step 1: Catechol => 2-Hydroxymuconate semialdehyde. Reaction R00816. No gene is listed for this step.
Step 2: 2-Hydroxymuconate semialdehyde => 2-Hydroxymuconate. 2-Hydroxymuconate semialdehyde + NAD+ + H2O <=> 2-Hydroxymuconate + NADH + H+ (R02762, EC 1.2.1.85). Catalysed by aminomuconate-semialdehyde/2-hydroxymuconate-6-semialdehyde dehydrogenase: K4G22_29885.
Step 3: 2-Hydroxymuconate <=> gamma-Oxalocrotonate (R03966, EC 5.3.2.6). Catalysed by 4-oxalocrotonate tautomerase: K4G22_29890.
Step 4: gamma-Oxalocrotonate => 2-Hydroxy-2,4-pentadienoate. gamma-Oxalocrotonate <=> 2-Hydroxy-2,4-pentadienoate + CO2 (R02602, EC 4.1.1.77). Catalysed by 2-oxo-3-hexenedioate decarboxylase: K4G22_29945.
Step 5: 2-Hydroxy-2,4-pentadienoate => 4-Hydroxy-2-oxopentanoate. 2-Hydroxy-2,4-pentadienoate + H2O <=> 4-Hydroxy-2-oxopentanoate (R02601, EC 4.2.1.80). Catalysed by 2-keto-4-pentenoate hydratase: K4G22_29960.
Step 6: 4-Hydroxy-2-oxopentanoate => Pyruvate + Acetaldehyde. Acetaldehyde + Pyruvate <=> 4-Hydroxy-2-oxopentanoate (R00750, EC 4.1.3.39). Catalysed by 4-hydroxy 2-oxovalerate aldolase: dmpG (K4G22_29950).
Step 7: Acetaldehyde => Acetyl-CoA. Acetaldehyde + CoA + NAD+ <=> Acetyl-CoA + NADH + H+ (R00228, EC 1.2.1.10). Catalysed by acetaldehyde dehydrogenase: K4G22_29955.
Step 8: New starting compound: 4-Methylcatechol => 2-Hydroxy-5-methyl-cis,cis-muconic semialdehyde. Reaction R05295. No gene is listed for this step.
Step 9: 2-Hydroxy-5-methyl-cis,cis-muconic semialdehyde => 2-Hydroxy-5-methyl-cis,cis-muconate. 2-Hydroxy-5-methyl-cis,cis-muconic semialdehyde + NAD+ + H2O <=> 2-Hydroxy-5-methyl-cis,cis-muconate + NADH + H+ (R05353, EC 1.2.1.85). Catalysed by aminomuconate-semialdehyde/2-hydroxymuconate-6-semialdehyde dehydrogenase: K4G22_29885.
Step 10: 2-Hydroxy-5-methyl-cis,cis-muconate <=> 2-Oxo-5-methyl-cis-muconate (R05389, EC 5.3.2.6). Catalysed by 4-oxalocrotonate tautomerase: K4G22_29890.
Step 11: 2-Oxo-5-methyl-cis-muconate => 2-Hydroxy-cis-hex-2,4-dienoate. 2-Oxo-5-methyl-cis-muconate <=> 2-Hydroxy-cis-hex-2,4-dienoate + CO2 (R05374, EC 4.1.1.77). Catalysed by 2-oxo-3-hexenedioate decarboxylase: K4G22_29945.
Step 12: 2-Hydroxy-cis-hex-2,4-dienoate => 4-Hydroxy-2-oxohexanoic acid. Reaction R05864. No gene is listed for this step.
Step 13: 4-Hydroxy-2-oxohexanoic acid => Pyruvate + Propanal. Reaction R05298. No gene is listed for this step.
Step 14: Propanal => Propanoyl-CoA. Reaction R09097. No gene is listed for this step.

## Xylene degradation, xylene => methylbenzoate (module M00537, partly present)
Step 1: p-Xylene => 4-Methylbenzyl alcohol. Reaction R05288. No gene is listed for this step.
Step 2: 4-Methylbenzyl alcohol => p-Tolualdehyde. 4-Methylbenzyl alcohol + NAD+ <=> p-Tolualdehyde + NADH + H+ (R05282, EC 1.1.1.90). Catalysed by aryl-alcohol dehydrogenase: K4G22_14130.
Step 3: p-Tolualdehyde => Toluate. p-Tolualdehyde + NADP+ + H2O <=> Toluate + NADPH + H+ (R05289, EC 1.2.1.28). Catalysed by benzaldehyde dehydrogenase (NAD): K4G22_02755.
Step 4: New starting compound: o-Xylene => 2-Methylbenzyl alcohol. Reaction R05442. No gene is listed for this step.
Step 5: 2-Methylbenzyl alcohol => 2-Methylbenzaldehyde. 2-Methylbenzyl alcohol + NAD+ <=> 2-Methylbenzaldehyde + NADH + H+ (R05348, EC 1.1.1.90). Catalysed by aryl-alcohol dehydrogenase: K4G22_14130.
Step 6: 2-Methylbenzaldehyde => o-Toluate. 2-Methylbenzaldehyde + NADP+ + H2O <=> o-Toluate + NADPH + H+ (R05663, EC 1.2.1.28). Catalysed by benzaldehyde dehydrogenase (NAD): K4G22_02755.
Step 7: New starting compound: m-Xylene => 3-Methylbenzyl alcohol. Reaction R05443. No gene is listed for this step.
Step 8: 3-Methylbenzyl alcohol => 3-Methylbenzaldehyde. 3-Methylbenzyl alcohol + NAD+ <=> 3-Methylbenzaldehyde + NADH + H+ (R05347, EC 1.1.1.90). Catalysed by aryl-alcohol dehydrogenase: K4G22_14130.
Step 9: 3-Methylbenzaldehyde => m-Methylbenzoate. 3-Methylbenzaldehyde + NADP+ + H2O <=> m-Methylbenzoate + NADPH + H+ (R05664, EC 1.2.1.28). Catalysed by benzaldehyde dehydrogenase (NAD): K4G22_02755.

## Toluene degradation, toluene => benzoate (module M00538, partly present)
Step 1: Toluene => Benzyl alcohol. Reaction R02550. No gene is listed for this step.
Step 2: Benzyl alcohol => Benzaldehyde. Benzyl alcohol + NAD+ <=> Benzaldehyde + NADH + H+ (R01763, EC 1.1.1.90). Catalysed by aryl-alcohol dehydrogenase: K4G22_14130.
Step 3: Benzaldehyde => Benzoate. Benzaldehyde + NAD+ + H2O <=> Benzoate + NADH + H+ (R01419, EC 1.2.1.28). Catalysed by benzaldehyde dehydrogenase (NAD): K4G22_02755.

## Catechol ortho-cleavage, catechol => 3-oxoadipate (module M00568, partly present)
Step 1: Catechol => cis,cis-Muconate. Reaction R00817. No gene is listed for this step.
Step 2: cis,cis-Muconate <=> (S)-5-Oxo-2,5-dihydrofuran-2-acetate (R06989, EC 5.5.1.1). Catalysed by muconate cycloisomerase: K4G22_26580.
Step 3: (S)-5-Oxo-2,5-dihydrofuran-2-acetate => 2-Oxo-2,3-dihydrofuran-5-acetate. Reaction R06990. No gene is listed for this step.
Step 4: 2-Oxo-2,3-dihydrofuran-5-acetate => 3-Oxoadipate. 2-Oxo-2,3-dihydrofuran-5-acetate + H2O <=> 3-Oxoadipate (R02991, EC 3.1.1.24). Catalysed by 3-oxoadipate enol-lactonase: K4G22_27665.

## Further reactions
  trans-Cinnamate => cis-3-(3-Carboxyethenyl)-3,5-cyclohexadiene-1,2-diol. trans-Cinnamate + Oxygen + NADH + H+ <=> cis-3-(3-Carboxyethenyl)-3,5-cyclohexadiene-1,2-diol + NAD+ (R06783, EC 1.14.12.19). Catalysed by 3-phenylpropionate/trans-cinnamate dioxygenase ferredoxin reductase component: K4G22_05300, K4G22_07850; 3-phenylpropionate/trans-cinnamate dioxygenase ferredoxin component: K4G22_04465.
  2'-Aminobiphenyl-2,3-diol => 2-Hydroxy-6-oxo-(2'-aminophenyl)-hexa-2,4-dienoate. 2'-Aminobiphenyl-2,3-diol + Oxygen <=> 2-Hydroxy-6-oxo-(2'-aminophenyl)-hexa-2,4-dienoate (R05415, EC 1.13.11.-). Catalysed by 2'-aminobiphenyl-2,3-diol 1,2-dioxygenase, small subunit: K4G22_29910.
  3-Methyl-cis,cis-hexadienedioate <=> 3-Methylmuconolactone (R09229, EC 5.5.1.1). Catalysed by muconate cycloisomerase: K4G22_26580.
  3-Carboxy-cis,cis-muconate => 2-Carboxy-2,5-dihydro-5-oxofuran-2-acetate. 2-Carboxy-2,5-dihydro-5-oxofuran-2-acetate <=> 3-Carboxy-cis,cis-muconate (R03307, EC 5.5.1.2). Catalysed by 3-carboxy-cis,cis-muconate cycloisomerase: K4G22_30070.
  4-Hydroxybenzoate => 3,4-Dihydroxybenzoate. 4-Hydroxybenzoate + Oxygen + NADPH + H+ <=> 3,4-Dihydroxybenzoate + NADP+ + H2O (R01298, EC 1.14.13.2). Catalysed by p-hydroxybenzoate 3-monooxygenase: K4G22_14050, K4G22_30170.
  3-Hydroxybenzaldehyde => 3-Hydroxybenzoate. 3-Hydroxybenzaldehyde + NAD+ + H2O <=> 3-Hydroxybenzoate + NADH + H+ (R07667, EC 1.2.1.28). Catalysed by benzaldehyde dehydrogenase (NAD): K4G22_02755.
  Phenol => 4-Hydroxybenzoate. 4-Hydroxybenzoate <=> Phenol + CO2 (R01238, EC 4.1.1.61). Catalysed by flavin prenyltransferase: K4G22_16915, K4G22_20410.
  epsilon-Caprolactone => 6-Hydroxyhexanoic acid. epsilon-Caprolactone + H2O <=> 6-Hydroxyhexanoic acid (R03751, EC 3.1.1.17). Catalysed by gluconolactonase: K4G22_16275.
  Adipate semialdehyde => Adipate. Adipate semialdehyde + NADP+ + H2O <=> Adipate + NADPH + H+ (R05099, EC 1.2.1.4). Catalysed by NADP-dependent aldehyde dehydrogenase: K4G22_04280.
  4-Hydroxyphenylacetate => 3,4-Dihydroxyphenylacetate. 4-Hydroxyphenylacetate + Oxygen + NADH + H+ <=> 3,4-Dihydroxyphenylacetate + NAD+ + H2O (R02698, EC 1.14.14.9). Catalysed by anthranilate 3-monooxygenase (FAD) / 4-hydroxyphenylacetate 3-monooxygenase: K4G22_02725.
  Phenylpropanoate => cis-3-(Carboxy-ethyl)-3,5-cyclo-hexadiene-1,2-diol. Phenylpropanoate + Oxygen + NADH + H+ <=> cis-3-(Carboxy-ethyl)-3,5-cyclo-hexadiene-1,2-diol + NAD+ (R06782, EC 1.14.12.19). Catalysed by 3-phenylpropionate/trans-cinnamate dioxygenase ferredoxin reductase component: K4G22_05300, K4G22_07850; 3-phenylpropionate/trans-cinnamate dioxygenase ferredoxin component: K4G22_04465.
  1-Hydroxymethylnaphthalene => 1-Naphthaldehyde. 1-Hydroxymethylnaphthalene + NAD+ <=> 1-Naphthaldehyde + NADH + H+ (R06917, EC 1.1.1.1). Catalysed by alcohol dehydrogenase, propanol-preferring: K4G22_00075, K4G22_23635.
  (2-Naphthyl)methanol => 2-Naphthaldehyde. (2-Naphthyl)methanol + NAD+ <=> 2-Naphthaldehyde + NADH + H+ (R06927, EC 1.1.1.1). Catalysed by alcohol dehydrogenase, propanol-preferring: K4G22_00075, K4G22_23635.
